Clostridium difficile 630 (csbl/Jenior_CdifficileGENRE_2021), a genome-scale metabolic model of Clostridioides difficile 630: subsystems with one or two reactions
The model file names no subsystems; reactions are grouped by the subsystem or pathway that their identifiers have in BiGG, VMH, KEGG or MetaCyc, so a group may be only a fragment of its pathway.

1. Isochorismate pyruvate-hydrolase, EC 3.3.2.1
   H2O + Isochorismate → Pyruvate + 2,3-Dihydroxy-2,3-dihydrobenzoate  (cytosol)
   Genes: 272563_._8_._peg_._1498 or 272563_._8_._peg_._3805
2. isochorismate pyruvate-lyase (salicylate-forming), EC 4.2.99.21
   Isochorismate → Pyruvate + SALC  (cytosol)
   Genes: 272563_._8_._peg_._295
Subsystem: Biosynthesis of siderophore group nonribosomal peptides

1. thiocyanate aminohydrolase, EC 3.5.5.8
   H2O + 2 H+ + Thiocyanate ⇌ NH3 + Carbonyl sulfide  (cytosol)
   Genes: 272563_._8_._peg_._2189
Subsystem: thiocyanate degradation II

1. S-ribosylhomocysteine lyase, EC 4.4.1.21
   S-Ribosylhomocysteine → Homocysteine + 4-5-dihydroxy-2-3-pentanedione  (cytosol)
   Genes: 272563_._8_._peg_._3770
Subsystem: S-adenosyl-L-methionine cycle I

1. Guanosine aminohydrolase, EC 3.5.4.15
   H2O + H+ + Guanosine ⇌ NH3 + Xanthosine  (cytosol)
   Genes: 272563_._8_._peg_._1630
Subsystem: superpathway of purines degradation in plants

1. 2-Hydroxy-6-oxo-octa-2,4-dienoate acylhydrolase, EC 3.7.1.-
   H2O + 2-Hydroxy-6-oxo-octa-2,4-dienoate ⇌ H+ + Propionate + Oxopent-4-enoate  (cytosol)
   Genes: 272563_._8_._peg_._3588
Subsystem: Ethylbenzene degradation

1. diphosphate phosphohydrolase, EC 3.6.1.1
   H2O + PPi → 2 Phosphate + H+  (cytosol)
   Genes: 272563_._8_._peg_._353
Subsystem: (aminomethyl)phosphonate degradation

1. N-(D-1-carboxyethyl)-beta-alanine:NAD+ oxidoreductase (beta-alanine-forming), EC 1.5.1.26
   H2O + NAD + beta-Alanopine ⇌ NADH + Pyruvate + H+ + beta-Alanine  (cytosol)
   Genes: 272563_._8_._peg_._2946
Subsystem: pyruvate fermentation to opines

1. 2-O-(6-phospho-alpha-D-mannosyl)-D-glycerate 6-phosphomannohydrolase, EC 3.2.1.170
   H2O + 2(alpha-D-Mannosyl-6-phosphate)-D-glycerate ⇌ H+ + Glycerate + D-mannose-6-phosphate  (cytosol)
   Genes: 272563_._8_._peg_._2693 or 272563_._8_._peg_._3229
Subsystem: 2-O-alpha-mannosyl-D-glycerate degradation

1. (3S)-citryl-CoA oxaloacetate-lyase (acetyl-CoA-forming), EC 4.1.3.34
   (3S)-Citryl-CoA ⇌ Acetyl-CoA + Oxaloacetate + H+  (cytosol)
   Genes: 272563_._8_._peg_._1519
Subsystem: Carbon fixation pathways in prokaryotes

1. Sphingomyelin cholinephosphohydrolase, EC 3.1.4.12
   H2O + Sphingomyelin ⇌ H+ + Ceramide + Phosphocholine  (cytosol)
   Genes: 272563_._8_._peg_._217 or 272563_._8_._peg_._724 or 272563_._8_._peg_._725
2. Acylneuraminyl hydrolase, EC 3.2.1.18
   Neu5Ac + Cerebroside ⇌ H2O + GM4  (cytosol)
   Genes: 272563_._8_._peg_._409 or 272563_._8_._peg_._856
Subsystem: Sphingolipid metabolism

1. sucrose:sucrose 1'-beta-D-fructosyltransferase, EC 2.4.1.99
   2 Sucrose ⇌ D-Glucose + 1F-beta-D-Fructosylsucrose  (cytosol)
   Genes: 272563_._8_._peg_._3711
Subsystem: fructan biosynthesis

1. ATP:3'-dephospho-CoA 5-triphosphoribosyltransferase, EC 2.4.2.52, 2.7.8.25
   ATP + Dephospho-CoA → Adenine + 2'-(5''-triphosphoribosyl)-3'-dephospho-CoA  (cytosol)
   Genes: 272563_._8_._peg_._3645
Subsystem: citrate lyase activation

1. rxn03762, EC 2.5.1.66
   L-Arginine + Glyceraldehyde3-phosphate ⇌ Phosphate + H+ + L-N2-(2-Carboxyethyl)arginine  (cytosol)
   Genes: 272563_._8_._peg_._139
Subsystem: Clavulanic acid biosynthesis

1. (S)-3-Hydroxybutanoyl-CoA:NADP+ oxidoreductase, EC 1.1.1.157, 1.1.1.36
   NADP + 3-Hydroxybutanoyl-CoA ⇌ NADPH + 2 H+ + Acetoacetyl-CoA  (cytosol)
   Genes: 272563_._8_._peg_._1110
Subsystem: acetyl-CoA fermentation to butanoate II

1. rxn07261, EC 2.7.8.1
   CMP + 2 H+ + Plasmenylethanolamine ⇌ CDPethanolamine + 1-Alkenyl-2-acylglycerol  (cytosol)
   Genes: 272563_._8_._peg_._2778
2. CDPethanolamine:1-alkyl-2-acylglycerol ethanolaminephosphotransferase, EC 2.7.8.1
   CDPethanolamine + 1-Alkyl-2-acylglycerol ⇌ CMP + 2 H+ + 1-Alkyl-2-acylglycerophosphoethanolamine  (cytosol)
   Genes: 272563_._8_._peg_._2778
Subsystem: Ether lipid metabolism

1. ATP:lipoate adenylyltransferase, EC 2.7.7.63
   ATP + Lipoate → PPi + Lipoyl-AMP  (cytosol)
   Genes: 272563_._8_._peg_._1731 or 272563_._8_._peg_._55 or 272563_._8_._peg_._770
Subsystem: Lipoic acid metabolism

1. S-Adenosyl-L-methionine:tyramine N-methyltransferase, EC 2.1.1.27
   S-Adenosyl-L-methionine + Tyramine ⇌ S-Adenosyl-homocysteine + H+ + N-Methyltyramine  (cytosol)
   Genes: 272563_._8_._peg_._3591
2. 3,4-Dihydroxyphenylethyleneglycol:NAD+ oxidoreductase, EC 1.1.1.1
   NAD + 3,4-Dihydroxyphenylethyleneglycol ⇌ NADH + H+ + 3,4-Dihydroxymandelaldehyde  (cytosol)
   Genes: 272563_._8_._peg_._3111 or 272563_._8_._peg_._3150 or 272563_._8_._peg_._3249 or 272563_._8_._peg_._354
Subsystem: Tyrosine metabolism

1. UDP galactose:undecaprenyl-phosphate galactose phosphotransferase, EC 2.7.8.6
   UDP-galactose + Undecaprenylphosphate ⇌ UMP + alpha-D-Galactosyl-diphosphoundecaprenol  (cytosol)
   Genes: 272563_._8_._peg_._2910
Subsystem: succinoglycan biosynthesis

1. S-Adenosyl-L-methionine:16-methoxy-2,3-dihydro-3-hydroxytabersonine N-methyltransferase, EC 2.1.1.99
   S-Adenosyl-L-methionine + 16-Methoxy-2,3-dihydro-3-hydroxytabersonine ⇌ S-Adenosyl-homocysteine + H+ + Deacetoxyvindoline  (cytosol)
   Genes: 272563_._8_._peg_._1587
Subsystem: Indole alkaloid biosynthesis

1. rxn06905, EC 3.7.1.-
   H2O + 6-Oxo-2-hydroxy-7-(4'-chlorophenyl)-3,8,8-trichloroocta-2E,4E,7E- trienoate ⇌ H+ + 2-(4'-Chlorophenyl)-3,3-dichloropropenoate + 2-Hydroxy-3-chloropenta-2,4-dienoate  (cytosol)
   Genes: 272563_._8_._peg_._3588
Subsystem: DDT degradation

1. Superoxide:superoxide oxidoreductase, EC 1.15.1.1
   2 H+ + 2 O2- → O2 + H2O2  (cytosol)
   Genes: 272563_._8_._peg_._1708
Subsystem: superoxide radicals degradation

1. GTP 7,8-8,9-dihydrolase, EC 3.5.4.16
   H2O + GTP → Formate + H+ + 7,8-Dihydroneopterin 3'-triphosphate  (cytosol)
   Genes: 272563_._8_._peg_._1521 or (272563_._8_._peg_._1910 or 272563_._8_._peg_._1912)
Subsystem: superpathway of chorismate metabolism

1. trans-3-Chloro-2-propene-1-ol:NAD+ oxidoreductase, EC 1.1.1.1
   NAD + trans-3-Chloro-2-propene-1-ol ⇌ NADH + H+ + 3-Chloroallyl aldehyde  (cytosol)
   Genes: 272563_._8_._peg_._3111 or 272563_._8_._peg_._3150 or 272563_._8_._peg_._3249 or 272563_._8_._peg_._354
2. cis-3-Chloro-2-propene-1-ol:NAD+ oxidoreductase, EC 1.1.1.1
   NAD + cis-3-Chloro-2-propene-1-ol ⇌ NADH + H+ + cis-3-Chloroallyl aldehyde  (cytosol)
   Genes: 272563_._8_._peg_._3111 or 272563_._8_._peg_._3150 or 272563_._8_._peg_._3249 or 272563_._8_._peg_._354
Subsystem: Chloroalkane and chloroalkene degradation

1. L-Tyrosine:2-oxoglutarate aminotransferase, EC 2.6.1.1, 2.6.1.5, 2.6.1.57
   2-Oxoglutarate + L-Tyrosine ⇌ L-Glutamate + p-hydroxyphenylpyruvate  (cytosol)
   Genes: (272563_._8_._peg_._1124 or 272563_._8_._peg_._122 or 272563_._8_._peg_._1479 or 272563_._8_._peg_._2369 or 272563_._8_._peg_._2400 or 272563_._8_._peg_._2499 or 272563_._8_._peg_._2606 or 272563_._8_._peg_._2955 or 272563_._8_._peg_._3510 or 272563_._8_._peg_._3606) or (272563_._8_._peg_._2499 or 272563_._8_._peg_._2955) or ((272563_._8_._peg_._2315 or 272563_._8_._peg_._2624) and 272563_._8_._peg_._1625)
Subsystem: Ubiquinone and other terpenoid-quinone biosynthesis

1. S-Adenosyl-L-methionine:5,7,4'-trihydroxyflavone 4'-O-methyltransferase, EC 2.1.1.75
   S-Adenosyl-L-methionine + Apigenin ⇌ S-Adenosyl-homocysteine + H+ + Acacetin  (cytosol)
   Genes: 272563_._8_._peg_._196
Subsystem: Flavone and flavonol biosynthesis

1. Farnesyl diphosphate:Isopentenyl diphosphate farnesyl cistransferase, EC 2.5.1.-
   Isopentenyldiphosphate + Farnesyldiphosphate → PPi + H+ + trans,trans,cis-Geranylgeranyl diphosphate  (cytosol)
   Genes: 272563_._8_._peg_._2248 or 272563_._8_._peg_._2889
Subsystem: rubber biosynthesis

1. dimethylallyl-diphosphate:leachianone-G 2''-dimethylallyltransferase, EC 2.5.1.71
   DMAPP + Leachianone G ⇌ PPi + H+ + Sophoraflavanone G  (cytosol)
   Genes: 272563_._8_._peg_._2071
Subsystem: sophoraflavanone G biosynthesis

1. acetyl-CoA:pseudotropine O-acetyltransferase, EC 2.3.1.186
   Acetyl-CoA + Pseudotropine ⇌ CoA + Acetylpseudotropine  (cytosol)
   Genes: 272563_._8_._peg_._128
Subsystem: Tropane, piperidine and pyridine alkaloid biosynthesis

1. galactitol-1-phosphate:NAD+ oxidoreductase, EC 1.1.1.251
   NAD + Galactitol 1-phosphate ⇌ NADH + L-Tagatose 6-phosphate  (cytosol)
   Genes: 272563_._8_._peg_._2393 or 272563_._8_._peg_._2440 or 272563_._8_._peg_._2441 or 272563_._8_._peg_._514
Subsystem: galactitol degradation

1. rxn03366, EC 1.2.1.-
   H2O + NADP + 5-(2'-Formylethyl)-4,6-dihydroxypicolinate ⇌ NADPH + 2 H+ + 5-(2'-Carboxyethyl)-4,6-dihydroxypicolinate  (cytosol)
   Genes: 272563_._8_._peg_._3377
2. rxn03365, EC 1.2.1.-
   H2O + NAD + 5-(2'-Formylethyl)-4,6-dihydroxypicolinate ⇌ NADH + 2 H+ + 5-(2'-Carboxyethyl)-4,6-dihydroxypicolinate  (cytosol)
   Genes: 272563_._8_._peg_._3377
Subsystem: Tryptophan metabolism

1. CTP:N-methylethanolamine-phosphate cytidylyltransferase, EC 2.7.7.57
   CTP + N-Methylethanolamine phosphate ⇌ PPi + CDP-N-methylethanolamine  (cytosol)
   Genes: 272563_._8_._peg_._56
Subsystem: superpathway of phospholipid biosynthesis II (plants)

1. F(1)-ATPase, EC 3.6.3.14, 7.1.2.2
   ADP [cytosol] + Phosphate [cytosol] + 4 H+ [extracellular] → H2O [cytosol] + ATP [cytosol] + 3 H+ [cytosol]
   Genes: (272563_._8_._peg_._3640 or 272563_._8_._peg_._3641) and 272563_._8_._peg_._3632 and 272563_._8_._peg_._3633 and 272563_._8_._peg_._3634 and 272563_._8_._peg_._3635 and 272563_._8_._peg_._3636
Subsystem: ATP biosynthesis

1. S-adenosyl-L-methionine:uroporphyrinogen-III C-methyltransferase, EC 2.1.1.107
   S-Adenosyl-L-methionine + UroporphyrinogenIII ⇌ S-Adenosyl-homocysteine + H+ + Precorrin 1  (cytosol)
   Genes: 272563_._8_._peg_._3583
2. S-adenosyl-L-methionine:precorrin-1 C-methyltransferase, EC 2.1.1.107
   S-Adenosyl-L-methionine + Precorrin 1 ⇌ S-Adenosyl-homocysteine + Precorrin 2  (cytosol)
   Genes: 272563_._8_._peg_._3583
Subsystem: adenosylcobalamin biosynthesis II (aerobic)

1. alanine racemase, EC 5.1.1.1
   L-Alanine ⇌ D-Alanine  (cytosol)
   Genes: 272563_._8_._peg_._3628 or (272563_._8_._peg_._2133 or 272563_._8_._peg_._2370)
Subsystem: D-Alanine metabolism

1. 2-Hydroxy-6-oxo-(2'-aminophenyl)-hexa-2,4-dienoate benzoylhydrolase, EC 3.7.1.-, 3.7.1.13
   H2O + 2-Hydroxy-6-oxo-(2'-aminophenyl)-hexa-2,4-dienoate ⇌ H+ + Anthranilate + Oxopent-4-enoate  (cytosol)
   Genes: 272563_._8_._peg_._3588
Subsystem: Dioxin degradation

1. Cyclohexylamine:oxygen oxidoreductase (deaminating), EC 1.4.3.12
   H2O + O2 + Cyclohexanamine ⇌ NH3 + H2O2 + Cyclohexanone  (cytosol)
   Genes: 272563_._8_._peg_._2488
Subsystem: Caprolactam degradation

1. CTP:3-deoxy-D-manno-octulosonate cytidylyltransferase, EC 2.7.7.38
   CTP + KDO → PPi + H+ + CMP-KDO  (cytosol)
   Genes: 272563_._8_._peg_._2247
Subsystem: Lipopolysaccharide biosynthesis

1. D-lactate dehydrogenase, EC 1.1.-.-, 1.1.2.4, 1.1.5.-
   D-Lactate + Ubiquinone-8 → Pyruvate + Ubiquinol-8  (cytosol)
   Genes: 272563_._8_._peg_._414
Subsystem: superpathway of methylglyoxal degradation

1. dihydronicotinamide adenine dinucleotide-coenzyme Q reductase, EC 1.6.5.2, 1.6.5.3, 1.6.5.9
   NADH + H+ + Ubiquinone-8 → NAD + Ubiquinol-8  (cytosol)
   Genes: 272563_._8_._peg_._1886 or 272563_._8_._peg_._2663
Subsystem: aerobic respiration I (cytochrome c)

1. 2-Hydroxy-6-oxo-7-methylocta-2,4-dienoate acylhydrolase, EC 3.7.1.-
   H2O + 2-Hydroxy-6-oxo-7-methylocta-2,4-dienoate ⇌ H+ + Oxopent-4-enoate + Isobutyrate  (cytosol)
   Genes: 272563_._8_._peg_._3588
2. 2-hydroxymuconic semi-aldehyde (m-xylene), EC 3.7.1.-
   Acetate + H+ + Oxopent-4-enoate ⇌ H2O + 2-Hydroxy-6-oxo-hept-2,4-dienoate  (cytosol)
   Genes: 272563_._8_._peg_._3588
Subsystem: Xylene degradation

1. acetyl-CoA:acetoin O-acetyltransferase, EC 2.3.1.190
   NAD + CoA + ACTN ⇌ NADH + Acetyl-CoA + H+ + Acetaldehyde  (cytosol)
   Genes: 272563_._8_._peg_._45 and 272563_._8_._peg_._46 and 272563_._8_._peg_._47 and 272563_._8_._peg_._48
Subsystem: acetoin degradation

1. geranylgeranyl-diphosphate:isopentenyl-diphosphate transtransferase, EC 2.5.1.81
   Isopentenyldiphosphate + Geranylgeranyl diphosphate → PPi + H+ + pendp  (cytosol)
   Genes: 272563_._8_._peg_._3425
Subsystem: ophiobolin F biosynthesis

1. (R)-3-Hydroxybutanoate:NAD+ oxidoreductase, EC 1.1.1.30
   NAD + (R)-3-Hydroxybutanoate ⇌ NADH + H+ + Acetoacetate  (cytosol)
   Genes: 272563_._8_._peg_._2803
Subsystem: Synthesis and degradation of ketone bodies

1. Trichloroethanol:NAD+ oxidoreductase, EC 1.1.1.1
   NADH + H+ + Chloral hydrate ⇌ H2O + NAD + Trichloroethanol  (cytosol)
   Genes: 272563_._8_._peg_._3111 or 272563_._8_._peg_._3150 or 272563_._8_._peg_._3249 or 272563_._8_._peg_._354
Subsystem: Metabolism of xenobiotics by cytochrome P450

1. rxn07493, EC 2.7.7.-, 2.7.7.69
   Phosphate + H+ + GDP-L-galactose ⇌ GDP + L-Galactose 1-phosphate  (cytosol)
   Genes: 272563_._8_._peg_._2588
Subsystem: Ascorbate and aldarate metabolism

1. CMP-N-acetylneuraminate:alpha-N-acetylneuraminyl-2,3-beta-D-galactoside alpha-2,8-N-acetylneuraminyltransferase, EC 2.4.99.8
   CMP-N-acetylneuraminate + GM3 ⇌ CMP + H+ + GD3  (cytosol)
   Genes: 272563_._8_._peg_._1264
Subsystem: Glycosphingolipid biosynthesis - ganglio series

1. Retinol:NAD+ oxidoreductase, EC 1.1.1.1, 1.1.1.105
   NAD + Retinol ⇌ NADH + H+ + Retinal  (cytosol)
   Genes: 272563_._8_._peg_._3111 or 272563_._8_._peg_._3150 or 272563_._8_._peg_._3249 or 272563_._8_._peg_._354
Subsystem: Retinol metabolism

1. 2-Isopentenyl-diphosphate:ATP delta2-isopentenyltransferase, EC 2.5.1.-, 2.5.1.112
   ATP + DMAPP → PPi + H+ + Isopentenyl-ATP  (cytosol)
   Genes: 272563_._8_._peg_._1522
2. 2-Isopentenyl-diphosphate:ADP delta2-isopentenyltransferase, EC 2.5.1.-, 2.5.1.112
   ADP + DMAPP ⇌ PPi + H+ + Isopentenyl-ADP  (cytosol)
   Genes: 272563_._8_._peg_._1522
Subsystem: Zeatin biosynthesis

1. acyl-coenzyme A ligase, EC 6.2.1.3
   ATP + CoA + ocdca → PPi + AMP + H+ + strcoa  (cytosol)
   Genes: 272563_._8_._peg_._3114
2. acyl-coenzyme A ligase, EC 6.2.1.3
   ATP + CoA + Myristic acid → PPi + AMP + H+ + Myristoyl-CoA  (cytosol)
   Genes: 272563_._8_._peg_._3114
Subsystem: long-chain fatty acid activation

1. rxn02604, EC 3.2.1.119
   Mandelonitrile + Vicianose ⇌ H2O + (R)-Vicianin  (cytosol)
   Genes: 272563_._8_._peg_._1405 or 272563_._8_._peg_._2631 or 272563_._8_._peg_._3204 or 272563_._8_._peg_._903
Subsystem: vicianin bioactivation

1. rxn04658, EC 1.2.1.-
   NADPH + H+ + N2-Acetyl-L-aminoadipyl-delta-phosphate → NADP + Phosphate + N2-Acetyl-L-aminoadipate semialdehyde  (cytosol)
   Genes: 272563_._8_._peg_._3377
Subsystem: L-lysine biosynthesis V

1. (2E,6E)-farnesyl-diphosphate lyase [(3E,6E)-alpha-farnesene-forming], EC 4.2.3.46
   Farnesyldiphosphate ⇌ PPi + H+ + alpha-Farnesene  (cytosol)
   Genes: 272563_._8_._peg_._1926
Subsystem: Sesquiterpenoid and triterpenoid biosynthesis

1. 5-fluorouridine monophosphate:diphosphate phospho-alpha-D-ribosyl-transferase, EC 2.4.2.10
   PRPP + 5-FU ⇌ PPi + 5-Fluorouridine monophosphate  (cytosol)
   Genes: 272563_._8_._peg_._238
2. 5'-deoxy-5-fluorocytidine aminohydrolase, EC 3.5.4.5
   H2O + H+ + 5'-Deoxy-5-fluorocytidine ⇌ NH3 + Doxifluridine  (cytosol)
   Genes: 272563_._8_._peg_._757
Subsystem: Drug metabolism - other enzymes

1. ATP:Sedoheptulose 7-phosphate 1-phosphotransferase, EC 2.7.1.11
   ATP + Sedoheptulose7-phosphate → ADP + H+ + Sedoheptulose 1,7-bisphosphate  (cytosol)
   Genes: 272563_._8_._peg_._3558
Subsystem: sedoheptulose bisphosphate bypass

1. dTDP-4-amino-4,6-dideoxy-D-glucose ammonia-lyase(dTDP-3-oxo-4,6-dideoxy-D-glucose-forming), EC 4.3.1.-
   dTDP-4-amino-4,6-dideoxy-D-glucose ⇌ NH3 + dTDP-3-oxo-4,6-dideoxy-D-glucose  (cytosol)
   Genes: 272563_._8_._peg_._570
Subsystem: Polyketide sugar unit biosynthesis

1. 3-mercaptopyruvate:cyanide sulfurtransferase, EC 2.8.1.2
   HCN + Mercaptopyruvate ⇌ Pyruvate + H+ + Thiocyanate  (cytosol)
   Genes: 272563_._8_._peg_._318
Subsystem: L-cysteine degradation III

1. geranyl-diphosphate diphosphate-lyase [(3R)-linalool-forming], EC 4.2.3.26
   H2O + Geranyldiphosphate ⇌ PPi + H+ + Linalool  (cytosol)
   Genes: 272563_._8_._peg_._1211
Subsystem: Monoterpenoid biosynthesis

1. S-adenosyl-L-methionine:S-adenosyl-L-methionine 3-amino-3-carboxypropyltransferase, EC 2.5.1.43
   3 S-Adenosyl-L-methionine ⇌ 4 H+ + 3 5-Methylthioadenosine + Nicotianamine  (cytosol)
   Genes: 272563_._8_._peg_._1670
Subsystem: 2'-deoxymugineic acid phytosiderophore biosynthesis

1. L-aspartate:fumarate oxidoreductase (deaminating), EC 1.4.3.16
   L-Aspartate + H+ + Fumarate ⇌ Succinate + Iminoaspartate  (cytosol)
   Genes: CD630_23710
Subsystem: NAD de novo biosynthesis IV (anaerobic)

1. Glutamate dehydrogenase (NAD), EC 1.4.1.2, 1.4.1.3, 1.4.1.4
   H2O + NAD + L-Glutamate ⇌ NADH + NH3 + 2-Oxoglutarate + H+  (cytosol)
   Genes: CD630_01790
Subsystem: L-alanine degradation II (to D-lactate)

1. Thymidine-orthophosphate deoxyribosyltransferase, EC 2.4.2.4
   Phosphate + Thymidine ⇌ Thymine + deoxyribose-1-phosphate  (cytosol)
   Genes: CD630_12250
Subsystem: pyrimidine deoxyribonucleosides degradation

1. 4-hydroxyphenylacetate carboxy-lyase, EC 4.1.1.83
   4-Hydroxyphenylacetate ⇌ CO2 + p-Cresol  (cytosol)
   Genes: CD630_01530 and CD630_01540
Subsystem: L-tyrosine degradation IV (to 4-methylphenol)